Pyrimidine catabolism in Salmonella enterica subsp enterica serovar Schwarzengrund str SL480
Subsystem of AGORA2 Salmonella enterica subsp enterica serovar Schwarzengrund str SL480, a genome-scale metabolic model of Salmonella enterica subsp enterica serovar Schwarzengrund str SL480, version 2.01. It holds 16 reactions and 21 genes.

1. ATP:2-deoxy-5-hydroxymethylcytidine-5-diphosphate phosphotransferase
   2-Deoxy-5-hydroxymethylcytidine-5-diphosphate + ATP ⇌ 2-Deoxy-5-hydroxymethylcytidine-5-triphosphate + ADP  (cytosol)
   Genes: WP_000963846.1

2. Cytosine Deaminase, EC 3.5.4.1
   cytosine + Water + proton → Ammonium + uracil  (cytosol)
   Genes: SESB_RS15160 or WP_001180667.1

3. Pyrimidine-Nucleoside Phosphorylase (Uracil), EC 2.4.2.2, 2.4.2.3
   hydrogenphosphate + Uridine ⇌ alpha-D-Ribose 1-phosphate + uracil  (cytosol)
   Genes: SESB_RS16875 or WP_001182425.1 or WP_000045169.1

4. dCTP aminohydrolase (dUMP-forming)
   dCTP + 2 Water → dUMP + Ammonium + Diphosphate  (cytosol)
   Genes: SESB_RS07800 or WP_000553530.1

5. 5-Nucleotidase (dUMP), EC 3.1.3.5, 3.1.3.89
   dUMP + Water → Deoxyuridine + hydrogenphosphate  (cytosol)
   Genes: (SESB_RS01050 or SESB_RS13805 or SESB_RS19450) or SESB_RS06120

6. Dihydropyrimidinase (5, 6-Dihydrouracil), EC 3.5.2.2
   5,6-dihydrouracil + Water → N-carbamoyl-beta-alaninate + proton  (cytosol)
   Genes: SESB_RS15940

7. Dihydropyrimidinase (Dihydrothymine), EC 3.5.2.2
   5,6-dihydrothymine + Water → 3-Ureidoisobutyrate + proton  (cytosol)
   Genes: SESB_RS15940

8. DUTP Diphosphatase, EC 3.6.1.-, 3.6.1.23, 3.6.1.9
   dUTP + Water → dUMP + proton + Diphosphate  (cytosol)
   Genes: (SESB_RS03480 or WP_000976078.1) or (WP_023230852.1 or SESB_RS15705 or WP_001281933.1)

9. 5-Methylcytosine aminohydrolase, EC 3.5.4.1
   5-Methylcytosine + Water + proton → Ammonium + Thymine  (cytosol)
   Genes: SESB_RS15160 or WP_001180667.1

10. Thymidine Phosphorylase, EC 2.4.2.2, 2.4.2.4
   hydrogenphosphate + Thymidine ⇌ 2-Deoxy-D-ribose 1-phosphate + Thymine  (cytosol)
   Genes: SESB_RS00735 or WP_000477795.1

11. 5-Nucleotidase (UMP), EC 3.1.3.5
   Water + UMP → hydrogenphosphate + Uridine  (cytosol)
   Genes: SESB_RS19450 or SESB_RS01050 or SESB_RS13805

12. 5-Nucleotidase (dCMP), EC 3.1.3.5, 3.1.3.89
   dCMP + Water → Deoxycytidine + hydrogenphosphate  (cytosol)
   Genes: SESB_RS19450 or SESB_RS13805 or SESB_RS01050

13. Deoxycytidine Deaminase, EC 3.5.4.5
   Deoxycytidine + Water + proton → Deoxyuridine + Ammonium  (cytosol)
   Genes: (SESB_RS07800 or WP_000553530.1) or SESB_RS19595

14. 5-Nucleotidase (CMP), EC 3.1.3.5, 3.1.3.91
   CMP + Water → Cytidine + hydrogenphosphate  (cytosol)
   Genes: SESB_RS13805 or SESB_RS01050 or SESB_RS19450

15. Cytidine Deaminase, EC 3.5.4.5
   Cytidine + Water + proton → Ammonium + Uridine  (cytosol)
   Genes: (SESB_RS07800 or WP_000553530.1) or SESB_RS19595

16. 5-Nucleotidase (dTMP), EC 3.1.3.35, 3.1.3.5, 3.1.3.89
   dTMP + Water → hydrogenphosphate + Thymidine  (cytosol)
   Genes: SESB_RS13805 or SESB_RS01050 or SESB_RS19450

Genes: WP_000963846.1, SESB_RS15160, WP_001180667.1, SESB_RS07800, WP_000553530.1, SESB_RS19595, SESB_RS15940, SESB_RS03480, WP_000976078.1, WP_023230852.1, SESB_RS15705, WP_001281933.1, SESB_RS01050, SESB_RS13805, SESB_RS19450, SESB_RS06120, SESB_RS16875, WP_001182425.1, WP_000045169.1, SESB_RS00735, WP_000477795.1